One subsystem of AGORA 1.03 Prevotella bryantii C21a, a genome-scale metabolic model of Prevotella bryantii C21a: 24 reactions and 10 genes.

reaction | equation | compartment | EC | gene rule | PMID
(R)-2,3-Dihydroxy-3-methylpentanoate:NADP+ oxidoreductase | (R)-2,3-Dihydroxy-3-methylpentanoate + NADP+ ⇌ (R)-3-Hydroxy-3-methyl-2-oxopentanoate + H+ + NADPH | cytosol | - | g.208709.CDS.315 or g.208709.CDS.315 | -
(S)-2-Aceto-2-hydroxybutanoate isomerase | (S)-2-Aceto-2-hydroxybutanoate ⇌ (R)-3-Hydroxy-3-methyl-2-oxopentanoate | cytosol | - | g.208709.CDS.315 or g.208709.CDS.315 | -
dihydroxy-acid dehydratase (2,3-dihydroxy-3-methylbutanoate) | (R)-2,3-Dihydroxy-3-methylbutanoate → 3-methyl-2-oxobutanoate + H2O | cytosol | 4.2.1.9 | g.208709.CDS.989 | -
3-methyl-2-oxobutanoate synthase | 3-Carboxy-3-hydroxy-4-methylpentanoate + CoA + H+ ⇌ 3-methyl-2-oxobutanoate + Acetyl-CoA + H2O | cytosol | - | g.208709.CDS.2032 | -
2-oxoisovalerate dehydrogenase (acylating; 3-methyl-2-oxobutanoate) | 3-methyl-2-oxobutanoate + CoA + NAD+ → CO2 + isobutyryl-CoA(4-) + NADH | cytosol | 1.2.1.25 | - | -
Valine Transaminase | 2-Oxoglutarate + L-valine ⇌ 3-methyl-2-oxobutanoate + L-glutamate(1-) | cytosol | 2.6.1.42, 2.6.1.6 | g.208709.CDS.1352 | -
Isoleucine Transaminase | 2-Oxoglutarate + L-isoleucine ⇌ 3-methyl-2-oxopentanoate + L-glutamate(1-) | cytosol | 2.6.1.42 | g.208709.CDS.1352 | -
2-oxoisovalerate dehydrogenase (acylating; 3-methyl-2-oxopentanoate) | 3-methyl-2-oxopentanoate + CoA + NAD+ → 2-methylbutanoyl-CoA(4-) + CO2 + NADH | cytosol | 1.2.1, 1.2.1.25 | unknown gene | -
Leucine Transaminase | 2-Oxoglutarate + L-leucine ⇌ 4-methyl-2-oxopentanoate + L-glutamate(1-) | cytosol | 2.6.1.42, 2.6.1.6, 2.6.1.67 | g.208709.CDS.1352 | -
2-oxoisovalerate dehydrogenase (acylating; 4-methyl-2-oxopentaoate) | 4-methyl-2-oxopentanoate + CoA + NAD+ ⇌ CO2 + Isovaleryl-CoA + NADH | cytosol | 1.2.1, 1.2.1.25 | unknown gene | -
Dihydroxy-acid dehydratase (2,3-dihydroxy-3-methylpentanoate) | (R)-2,3-Dihydroxy-3-methylpentanoate → 3-methyl-2-oxopentanoate + H2O | cytosol | 4.2.1.9 | g.208709.CDS.989 | -
3-isopropylmalate dehydrogenase (EC 1.1.1.85) | 3-Carboxy-2-hydroxy-4-methylpentanoate + NAD+ ⇌ 3-Carboxy-4-methyl-2-oxopentanoate + H+ + NADH | cytosol | - | g.208709.CDS.2137 or g.208709.CDS.2137 | -
2-Oxo-4-methyl-3-carboxypentanoate decarboxylation | 3-Carboxy-4-methyl-2-oxopentanoate + H+ → 4-methyl-2-oxopentanoate + CO2 | cytosol | 1.1.1.85 | g.208709.CDS.2137 | -
3-isopropylmalate dehydratase | 3-Carboxy-2-hydroxy-4-methylpentanoate ⇌ 2-Isopropylmaleate + H2O | cytosol | 4.2.1.33 | g.208709.CDS.2407 or g.208709.CDS.2378 or (g.208709.CDS.2378 and g.208709.CDS.2407) | -
2-isopropylmalate hydratase | 2-Isopropylmaleate + H2O ⇌ 3-Carboxy-3-hydroxy-4-methylpentanoate | cytosol | 4.2.1.33 | g.208709.CDS.2407 or g.208709.CDS.2378 or (g.208709.CDS.2378 and g.208709.CDS.2407) | -
ketol-acid reductoisomerase (2,3-dihydroxy-3-methylbutanoate) | (R)-2,3-Dihydroxy-3-methylbutanoate + NADP+ ⇌ (S)-2-Acetolactate + H+ + NADPH | cytosol | 1.1.1.383, 1.1.1.86 | g.208709.CDS.315 or g.208709.CDS.315 | -
2-Acetolactate pyruvate-lyase (carboxylating) | (S)-2-Acetolactate + Thiamine diphosphate ⇌ Hydroxy ethyl Thiamin diphosphate + pyruvate | cytosol | 2.2.1.6 | g.208709.CDS.34 and g.208709.CDS.831 | -
(S)-2-Aceto-2-hydroxybutanoate pyruvate-lyase (carboxylating) | 2-Oxobutanoate + Hydroxy ethyl Thiamin diphosphate ⇌ (S)-2-Aceto-2-hydroxybutanoate + Thiamine diphosphate | cytosol | - | g.208709.CDS.34 and g.208709.CDS.831 | -
pyruvatethiamin diphosphate acetaldehydetransferase | H+ + pyruvate + Thiamine diphosphate → CO2 + Hydroxy ethyl Thiamin diphosphate | cytosol | - | g.208709.CDS.34 and g.208709.CDS.831 | -
(S)-2-Acetolactate isomerase | (S)-2-Acetolactate ⇌ 2-Oxo-3-hydroxyisovalerate | cytosol | - | g.208709.CDS.315 | -
ketol-acid reductoisomerase (2,3-dihydroxy-3-methylbutanoate) | (R)-2,3-Dihydroxy-3-methylbutanoate + NADP+ ⇌ 2-Oxo-3-hydroxyisovalerate + H+ + NADPH | cytosol | - | g.208709.CDS.315 or g.208709.CDS.315 | -
Leucine oxidation by gut bacteria | 2 H2O + 3 L-leucine → CO2 + 2 Isocaproate + Isovalerate, 3-Methylbutanoate + 3 Ammonium | cytosol | - | - | -
Methylmalonyl Coenzyme A Decarboxylase | H+ + (S)-methylmalonyl-CoA(5-) → CO2 + Propanoyl-CoA | cytosol | 4.1.1.41, 4.1.1.9 | g.208709.CDS.2507 | -
Valine oxidation by gut bacteria | 4 H2O + 5 L-valine → CO2 + H+ + 6 Isobutyrate, 2-Methylpropanoate + 5 Ammonium | cytosol | - | - | -

Subsystem: Valine, leucine, and isoleucine metabolism